Exchange/demand reaction in Escherichia coli MP021552 12
Subsystem of AGORA2 Escherichia coli MP021552 12, a genome-scale metabolic model of Escherichia coli MP021552 12, version 2.01. It holds 586 reactions and 116 genes.

reaction | equation | compartment | EC | gene rule | PMID
Demand for ATP, Cytosolic | ATP + H2O -> ADP + H+ + phosphate | cytosol | - | - | -
DNA replication | -> DNA replication | cytosol | - | ECMP02155212_RS06125 and ECMP02155212_RS09660 and (WP_024197825.1 or ECMP02155212_RS09325 or WP_001681493.1) and ECMP02155212_RS12585 and ECMP02155212_RS24655 and unknown gene and (ECMP02155212_RS06135 or WP_000072067.1) and unknown gene and ECMP02155212_RS22065 and (ECMP02155212_RS00535 or ECMP02155212_RS28750 or ECMP02155212_RS01310 or ECMP02155212_RS04255) and ECMP02155212_RS04995 and unknown genes and ECMP02155212_RS19130 and (ECMP02155212_RS13585 or WP_001677192.1 or WP_001681223.1) and ECMP02155212_RS05580 and ECMP02155212_RS06120 and unknown gene and ECMP02155212_RS09595 and ECMP02155212_RS17880 and ECMP02155212_RS22760 and unknown gene | -
Protein biosynthesis | -> Protein biosynthesis | cytosol | - | ECMP02155212_RS19180 and ECMP02155212_RS08170 and ECMP02155212_RS24635 and ECMP02155212_RS08850 and ECMP02155212_RS03510 and ECMP02155212_RS08215 and ECMP02155212_RS06475 and ECMP02155212_RS15315 and ECMP02155212_RS20140 and ECMP02155212_RS08240 and ECMP02155212_RS07855 and unknown gene and ECMP02155212_RS25420 and ECMP02155212_RS08205 and ECMP02155212_RS08265 and ECMP02155212_RS08235 and ECMP02155212_RS08260 and ECMP02155212_RS11645 and ECMP02155212_RS04775 and ECMP02155212_RS09330 and ECMP02155212_RS08560 and ECMP02155212_RS08175 and ECMP02155212_RS16120 and (ECMP02155212_RS08275 or ECMP02155212_RS23770) and ECMP02155212_RS08195 and ECMP02155212_RS08185 and ECMP02155212_RS06480 and ECMP02155212_RS08750 and ECMP02155212_RS08230 and ECMP02155212_RS08225 and ECMP02155212_RS08200 and ECMP02155212_RS12650 and ECMP02155212_RS08755 and ECMP02155212_RS08220 and ECMP02155212_RS08210 and (ECMP02155212_RS03885 or ECMP02155212_RS10335) and ECMP02155212_RS08285 and ECMP02155212_RS16115 and ECMP02155212_RS0127215 and ECMP02155212_RS08290 and unknown gene and ECMP02155212_RS08250 and ECMP02155212_RS24730 and ECMP02155212_RS08280 and ECMP02155212_RS08255 and ECMP02155212_RS08065 and ECMP02155212_RS08180 and ECMP02155212_RS08190 and ECMP02155212_RS16110 and ECMP02155212_RS08245 and ECMP02155212_RS03515 and ECMP02155212_RS06845 and ECMP02155212_RS0125430 and unknown gene and ECMP02155212_RS06840 and ECMP02155212_RS11345 and unknown gene and ECMP02155212_RS15415 and ECMP02155212_RS08060 and ECMP02155212_RS16125 and (ECMP02155212_RS23765 or ECMP02155212_RS04990) and ECMP02155212_RS22055 and ECMP02155212_RS19955 and ECMP02155212_RS22515 and ECMP02155212_RS06115 and ECMP02155212_RS03220 and ECMP02155212_RS14145 and ECMP02155212_RS04780 and (ECMP02155212_RS08335 or ECMP02155212_RS30580 or ECMP02155212_RS31370 or ECMP02155212_RS31470 or WP_001375336.1) and ECMP02155212_RS12090 and ECMP02155212_RS03505 and ECMP02155212_RS11660 and ECMP02155212_RS04770 and unknown gene and ECMP02155212_RS08555 and ECMP02155212_RS16510 and ECMP02155212_RS08300 | -
RNA transcription | -> RNA transcription | cytosol | - | ECMP02155212_RS04765 and (ECMP02155212_RS09320 or WP_001681494.1) and (WP_000239730.1 or ECMP02155212_RS06110) and (ECMP02155212_RS08830 or WP_001031057.1) and ECMP02155212_RS09485 and ECMP02155212_RS12945 and ECMP02155212_RS08295 and ECMP02155212_RS11655 and unknown genes and ECMP02155212_RS04760 and unknown gene and ECMP02155212_RS11830 | -
Boundary reactions, cytosol, leaves the system: 4-Hydroxy-benzyl alcohol; 5-deoxyribose; 5-Methylthio-D-ribose; S-Adenosyl-4-methylthio-2-oxobutanoate; glycolaldehyde; Hydroquinone; Sodium; Biotin; 5-Deoxyadenosine; glycine betaine; KDO(2)-lipid IV(A) with laurate; [ThiS protein].
Boundary reactions, cytosol, both ways: 4,5-dihydroxy-2,3-pentanedione; Produced biomass; 5,6-Dimethylbenzimidazole; Sulfur; Thiocarboxy-[ThiS protein].
Boundary reactions, extracellular space, both ways: 1,5-Diaminopentane; 1-hydroxy S-ibuprofen; 1-hydroxy S-ibuprofen-glucuronide; 1-OH-midazolam-glucuronide; 1-OH-midazolam; 2-Dehydro-3-deoxy-D-gluconate; 2-Demethylmenaquinone 8; 2-hydroxy-atorvastatin-acid / ortho-hydroxy-atorvastatin acid; 2-hydroxy-atorvastatin-acyl-glucuronide; 2-hydroxy-atorvastatin-lactone / ortho-hydroxy-atorvastatin lactone; 2-hydroxy-atorvastatin-lactone-glucuronide; 2-hydroxy-S-ibuprofen; 2-hydroxy S-ibuprofen-glucuronide; 2-Hydroxyphenylacetate; 2-Oxobutanoate; 2-Hydroxycarbamazepine; 2-Hydroxy Carbamazepine Glucuronide; 2-Hydroxymetronidazole; 2-Hydroxymetronidazole Glucuronide; (3,4-dihydroxyphenyl)acetate; L-dopa; 3-hydroxy S-ibuprofen; 3-hydroxy S-ibuprofen-glucuronide; 3-Hydroxyphenylacetate; 3-methoxy-acetaminophen; 3-Hydroxycarbamazepine; 3-Hydroxy Carbamazepine Glucuronide; 3-Hydroxydesloratadine; 3-Hydroxydesloratadine Glucuronide; 3-Hydroxy N-Desethylamiodarone (3-Hydroxy_MDEA) (M8); 3-Hydroxy N-Desethylamiodarone Glucuronide (3-Hydroxy_MDEA_Glc) (M15); 3-Hydroxymorphinan; 3-Hydroxymorphinan O-Glucuronide; 4-Aminobutanoate; 4-Aminobenzoate; 4-Dehydroxytempol; 4-Dehydroxytempol 1-O-Glucuronide; 4-OH-midazolam-glucuronide; (4-hydroxyphenyl)acetaldehyde; 4-Hydroxydiclofenac; 4-Hydroxydiclofenac Glucuronide; 4-Hydroxybenzyl Ketoprofen; 4-Hydroxybenzyl Ketoprofen Glucuronide; 4-Hydroxy Levamisole (M1); 4-Hydroxy Levamisole Glucuronide; 4-Hydroxymethamphetamine; 4-Hydroxymethamphetamine Glucuronide; 4-Hydroxypropanolol; 4-Hydroxypropranolol Glucuronide; 4-Hydroxytriazolam; 4-Hydroxy Triazolam Glucuronide; 4-Hydroxyvoriconazole; 4-Hydroxyvoriconazole Glucuronide; 4-OH-midazolam; 5-Aminosalicylic Acid (Mesalamine); 5-Fluorouracil; 5-Methyltetrahydrofolate; 5-Hydroxy-Sulfapyridine; 5-Hydroxy-Sulfapyridine-O-Glucuronide; 5-hydroxy-fluvastatin; 5-hydroxy-fluvastatin-glucuronide; 6-beta-OH-gliclazide; 6-beta-OH-gliclazide-glucuronide; 6-hydroxy-fluvastatin; 6-hydroxy-fluvastatin-glucuronide; 7-Aminoclonazepam; 7-beta-OH-gliclazide; 7-beta-OH-gliclazide-glucuronide; 7-Dehydrochenodeoxycholate; 3alpha,12alpha-Dihydroxy-7-oxo-5beta-cholanate; 7-hydroxy-Efavirenz; 7-hydroxy-Efavirenz Glucuronide; 8,14-Dihydroxyefavirenz; 8,14-Dihydroxyefavirenz Glucuronide; 8-hydroxy-Efavirenz; 8-hydroxy-Efavirenz Glucuronide; chenodeoxycholate; L-cysteate(1-); N-Hydroxylated Phenacetin; N-Hydroxylated Phenacetin Glucuronide; R-6-Hydroxywarfarin; R-6-Hydroxywarfarin Glucuronate; R-7-Hydroxywarfarin; R-7-Hydroxy Warfarin Glucuronate; R-8-Hydroxywarfarin; R-8-Hydroxywarfarin Glucuronate; S-4-Hydroxywarfarin; S-4-Hydroxywarfarin Glucuronate; S-6-Hydroxywarfarin; S-6-Hydroxywarfarin Glucuronate; Acetate; N-Acetyl-5-Aminosalicylic Acid; Acetyl 4-Aminobenzoylglycine; Acetyl 4-Aminobenzoylglycine Glucuronide; Acetoacetate; Acetaldehyde; N-acetyl-D-glucosamine; N-Acetylisoniazid; acetaminophen/ paracetamol; Acetaminophen Glucuronide; Acetaminophen glucuronide; Adenosine; Adenosylcobalamin; 2-Oxoglutarate; D-alanine; L-alanine; L-alanyl-L-aspartate; L-alanyl-L-glutamine; L-alanyl-L-glutamate; L-alanylglycine; L-alanyl-L-histidine; L-alanyl-L-leucine; L-alanyl-L-threonine; Allantoin; 4-Hydroxyalprazolam; 4-Hydroxyalprazolam Glucuronide; Alpha-Hydroxyalprazolam; Alpha-Hydroxyalprazolam Glucuronide; Desmethylalfentanil (AM14); Desmethylalfentanil Glucuronide (AM14 Glucuronide); AM1c (cyclosporine); AM1c-glucuronide (cyclosporine); N-(4-Hydroxyphenyl)Propanamide (AM5); N-(4-Hydroxyphenyl)Propanamide Glucuronide (AM5 Glucuronide); Desmethylnoralfentanil (AM6); Desmethylnoralfentanil Glucuronide (AM6 Glucuronide); Amiodarone; Carboxylamiodarone (M12); Carboxylamiodarone Glucuronide (M19); Amiodarone Glucuronide (M16); 4-Aminobenzoylglycine; 4-Aminobenzoylglycine Glucuronide; Oxidation Product Of M3 M6; Amantadine M6 Glucuronide; 7-Amino Nitrozepam; L-arabinose; Arbutin; L-arginine; L-asparagine; arsenite; arsenate; L-aspartate; atorvastatin-acid; atorvastatin-acyl-glucuronide / G2; atorvastatin-ether-glucuronide -G1; atorvastatin-lactone; atorvastatin-lactone-ether-glucuronide / G3; (Bis-(P-Hydroxyphenyl)-Pyridyl-2-Methane; Bis-(P-Hydroxy-Phenyl)-Pyridyl-2-Methane Glucuronide; BILR 355.
Boundary reactions, extracellular space, both ways: BILR M10; BILR M12; BILR M14; BILR M15; BILR M16; BILR M7; Bosentan; Bosentan Glucuronide; Biotin; Butyrate; butanesulfonate; benzoate; Benzoic Acid Glucuronide; Benzamide; calcium(2+); S-carboxy ibuprofen; S-carboxy ibuprofen glucuronide; Cob(I)alamin; Cob(II)alamin; Carbamazepine; Carbamazepine Glucuronide; Cadmium; CD6168; CD6168 Glucuronide; cellobiose; L-cysteinylglycine; Chloramphenicol; Chloramphenicol 3-Glucuronide; Choline; Cholate; Citrate; Chloride; Celecoxib; Carboxycelecoxib; Carboxycelecoxib Glucuronide; Celecoxib Glucuronide; Clopidogrel Carboxylic Acid; Clopidogrel Acyl-Beta-D-Glucuronide; Carbon dioxide; Co2+; L-Carnitine; cerivastatin-M1; cerivastatin-M23; cytosine; crotonobetaine; Cu2+; cerivastatin-M1-glucuronide; cerivastatin-M23-glucuronide; Cyanate; Cytidine; Clonazepam; Deaminated Amiodarone (M5); Deaminated Amiodarone Glucuronide (M14); 2-deoxyadenosine; Diclofenac; Diclofenac Acyl Glucuronide; deoxycholic acid; Deoxycytidine; Di-N-Desethylamiodarone (DDEA); Di-N-Desethylamiodarone Glucuronide Conjugate (DDEA_Glc); Desmethylastemizole; Desmethylastemozole Glucuronide; Gemcitabine; 2,2-Difluorodeoxyuridine; glycochenodeoxycholate; Deoxyguanosine; 5,6-Dihydro-5-fluorouracil; 2,3-dihydroxicinnamic acid; 3-(2,3-Dihydroxyphenyl)propanoate; Digoxin; Digoxin 16-Glucuronide; Deoxyinosine; Deleobuvir; Deleobuvir Glucuronide; Dimethylamine; Dimethyl sulfide; Dimethyl sulfoxide; 5-O-Desmethyl Donepezil; 6-O-Desmethyldonepezil; Donepezil Metabolite M11; Donepezil Metabolite M12; Donepezil Metabolite M13; Donepezil Metabolite M14; Donepezil Metabolite M9; Etravarine Dihydroxylated (M4, M5, M6); Etravarine Dihydroxylated Glucuronide; Dihydroxyvoriconazole; Dihydroxyvoriconazole Glucuronide; Dopamine; 2-deoxy-D-ribose; Deoxyuridine; Dextrorphan; Dextrorphan O-Glucuronide; Efavirenz; Efavirenz Glucuronide; Eltrombopag; Eltrombopag Glucuronide (M2); Eltrombopag M3 (Glucuronide Conjugate); Eltrombopag M4 (Glucuronide Conjugate); Estradiol c; 17beta-estradiol 3-glucosiduronic acid; Estriol c; 16-Glucuronide-estriol; Estrone cytosol; estrone 3-glucosiduronic acid; Ethanolamine; ethanesulfonate; Ethanol; Ezetimibe; Ezetimibe Glucuronide; formaldehyde; 5-Fluorocytosine; Fe2+; Fe3+; Ferrichrome; Folate; Formate; D-Fructose; D-Fructuronate; L-Fucose 1-phosphate; Fumarate; fluvastatin; fluvstatin-glucuronide; des-isopropyl-dihydro-fluvastatin-tetranor; des-isopropyl-dihydro-fluvastatin-tetranor-glucuronide; D-Glucose 6-phosphate; D-Galactose; D-Galactarate; D-Galactonate; galactitol; D-Galacturonate; D-Glucosamine; gamma-butyrobetaine; glycocholate; glucuronide-conjugate of 3-methoxy-acetaminophen; D-glucose; D-gluconate; D-glucarate(2-); D-glucuronate; L-glutamine; Galantamine; Galantamine Glucuronide; L-glutamate; Glycine; Glycyl-L-asparagine; Glycyl-L-aspartate; glycine betaine; Glycerol; Glycerol 3-phosphate; glycolate.
Boundary reactions, extracellular space, both ways: Gly-Cys; Glycyl-L-glutamine; Glycyl-L-glutamate; Glycylleucine; Glycyl-L-methionine; Glycylphenylalanine; Glycylproline; Glycyl-L-tyrosine; Gemfibrozil; Gemfibrozil 1-O-Beta-Glucuronide; Gemfibrozil M1 (4-Ring Hydroxylated Metabolite); Gemfibrozil M2 (Benzyl Alcohol Metabolite); Gemfibrozil M3 (Benzoic Acid Metabolite); M3 Glucuronide; M2 Glucuronide; M1 Glucuronide; Guanosine; glucuronide-thiomethyl-acetaminophen conjugate; proton; Hydrogen; Water; Hexadecanoate (n-C16:0); hexanesulfonate; Hg2+; L-histidine; Hesperetin; Hesperetin 3,7-Diglucuronide; Hesperetin 3-O-Glucuronide (Aglycone Of Hesperidin); Hesperetin 3-O-Sulfate; Hesperetin 3-O-Glucuronide 7-Sulfate; Hesperetin 7-O-Glucuronide (Aglycone Of Hesperidin); Hesperetin 7-O-Sulfate; Hesperetin 7-O-Glucuronide 3-Sulfate; Hypoxanthine; ibuprofen-S; ibuprofen acyl glucuronide; L-Idonate; L-isoleucine; Indomethacin; Indomethacin Glucuronide; indole-3-acetate; Indole; Inosine; Indinavir; Indanyl Glucuronide M1; Isethionic acid; Isoniazid; Isosorbide 5-Mononitrate; Isosorbide 5-Mononitrate 2-Beta-D-Glucuronide; potassium; Ketoprofen (2-(3-Benzoylphenyl)Propionic Acid); Ketoprofen Glucuronide; D-lactate; L-lactate; Lactulose; Lactose; L-leucine; Losartan-E3174/ losartan-M6; Losartan; Losartan-N1-glucuronide; Losartan-M4 (glucuronide derivative); Losartan-N2-glucuronide / Losartan-M7; L-lysine; L-malate; Maltose; Maltohexaose; maltotriose; D-Mannose; D-Mannose 6-phosphate; Midazolam; Midazolam Glucuronide; Midazolam-Glucuronide; Melibiose; methanol; D-Methionine; L-methionine; L-methionyl-L-alanine; L-methionine-R-sulfoxide; L-Methionine Sulfoxide; magnesium; Misonidazole; Misonidazole Glucuronide; Mn2+; D-Mannitol; 3-(n-Morpholino)Propanesulfonic Acid; Menaquinone 7; Menaquinone 8; Morphine; Morphine 3-Glucuronide; Morphine 6-Glucuronide; methanesulfonate; Metronidazole; Metronidazole Beta-D-Glucuronide; Sodium; Nicotinate; Nicotinamide; Nitrosochloramphenicol; Ammonium; NMN; Nitrite; Nitrate; Nisoldipine (M5); Nisoldipine (M5) Glucuronide; Norverapamil; Norverapamil Glucuronide; Nitrazepam, Benzalin, Neozepam; O2; octadecanoate (n-C18:0); O-Desmethylepigalantamine; O-Desmethylepigalantamine Glucuronide; O-Desmethylgalantamine; O-Desmethylgalantamine Glucuronide; Etravarine Monohydroxylated (M1, M2, M3); Etravarine Monohydroxylated Glucuronide (M7); P-Hydroxyphenobarbital; Phenobarbital O-Glucuronide; Ornithine; oxalate(2-); phenylacetate; Lead; p-Cresol; L-phenylalanine; Protoheme; p-hydroxyphenylpropionic acid; 3-(3-Hydroxyphenyl)Propionate Glucuronide; Phenacetin Glucuronide; hydrogenphosphate; Pimelate; (R)-Pantothenate; Propionate; Diphosphate; Phenylpropanoate; L-proline; Probenecid; Probenecid Acyl Beta-D-Glucuronide; Prontosil; Prontosil Glucuronide; Propranolol; Propranolol Glucuronide; Paroxetine Mi; Paroxetine Mii; Paroxetine Mii Glucuronide; Paroxetine Mi Glucuronide; Putrescine; pitavastatin; pitavastatin-glucuronide; pravastatin; pravastatin glucuronide; Pyridoxamine; Pyridoxal.
Boundary reactions, extracellular space, both ways: Pyridoxine; R406; Lactam N-Glucuronide Of R406; R529; Glucuronide R529; R788 (Fostamatinib); Regorafenib; regorafenib-N-ß-glucuronide; Repaglinide; Repaglinide Acyl-Beta-D-Glucuronide; D-ribose; Riboflavin; L-Rhamnose; SKF 104557 (N-Despropyl Ropinirole); SKF 104557 Carbamyl Glucuronide; SKF 96990; SKF 96990 Glucuronide; Hydroxy Ropinirole; SKF 89124 Glucuronide; rosuvastatin; rosuvastatin-glucuronide; Salicin; Sb-611855 (Intermediate Of M3); Sb_Y (Intermediate Of M4); D-glucitol; SCH 488128; SCH 57871; SCH 57871 Glucuronide; selenate; selenite; D-serine; L-serine; Nw 1689 (N-Dealkylated Safinamide); Nw 1689 Acyl Glucuronide; Sulfathiazole; Sulfathiazole Glucuronide; Siroheme; simvastatin-acyl-glucuronide; 2-Sulfamoylacetylphenol; 2-Sulfamoylacetylphenol Glucuronide; simvastatin dihydroxy acid form; SN-38; SN38 glucuronide; sulfate; Spermidine; Sulfinpyrazone; Sulfinpyrazone Glucuronide; Sulfinpyrazone Sulfone; Sulfinpyrazone Sulfone Glucuronide; Sitagliptin; Sitagliptin M3 (Ether Glucuronide Conjugate Of A Hydroxylated Derivative); Sitagliptin M4 (N-Carbomyl Glucuronide Conjugate); Stachyose; Succinate; Sucrose; sulfoacetate; D-Tagaturonate; N-(2-Methyl-3-Chlorophenyl)-Anthranilic Acid; Taurine; taurocholate; taurochenodeoxycholate; Taurodeoxycholic acid; Troglitazone; Troglitazone Glucuronide; 5,6,7,8-Tetrahydrofolate; Thiamin; L-threonine; thiomethyl-sulphoxide-conjugate-acetaminophen; Thymidine; Tolfenamic Acid; Tolfenamic Acid 1A; Tolfenamic Acid 1B; Tolfenamic Acid 1X; Tolfenamic Acid 2; Tolfenamic Acid 2A; Tolfenamic Acid 3; Tolfenamic Acid 4; N-(2-Hydroxymethyl-3-Chlorophenyl)-Anthranilic Acid; N-(2-Hydroxymethyl-3-Chloro-4-Hydroxyphenyl)-Anthranilic Acid; N-(2-Formyl-3-Chlorophenyl) Anthranilic Acid; N-(2-Methyl-3- Chloro-4-Hydroxyphenyl)-Anthranilic Acid; Tolfenamic Acid M4A; N-(2-Methyl-3-Chloro-5-Hydroxyphenyl)-Anthranilic Acid; Tolfenamic Acid M5A; Tolfenamic Acid M5B; N-(2-Carboxy-3-Chlorophenyl)-Anthranilic Acid; N-(2-Methyl-3-Chloro-4-Metoxyphenyl)-Anthranilic Acid; Telmisartan; Telmisartan Glucuronide; trimethylamine; thiomethyl-conjugate-acetaminophen; Trimethylamine N-oxide; Tolcapone; Tolcapone N-Acetyl Amino Metabolite; Tolcapone N-Acetyl Amino Glucuronide; Tolcapone Amine Derivative; Tolcapone Amine Glucuronide; Tolcapone 3-Beta-D-Glucuronide; Tempol 1-O-Glucuronide And 4-O-Glucoside; Tempol 4-O-Glucoside; Tempol 4-O-Glucuronide; Tempol Hydroxylamine; Trehalose; L-tryptophan; thiomethyl-sulphoxide-acetaminophen-glucuronide; thiosulfate(2-); tetradecanoate (n-C14:0); L-tyrosine; uracil; Uridine; L-valine; Xanthine; xanthosine; aldehydo-D-xylose; Zinc.

Genes: ECMP02155212_RS06125, ECMP02155212_RS09660, WP_024197825.1, ECMP02155212_RS09325, WP_001681493.1, ECMP02155212_RS12585, ECMP02155212_RS24655, ECMP02155212_RS06135, WP_000072067.1, ECMP02155212_RS22065, ECMP02155212_RS00535, ECMP02155212_RS28750, ECMP02155212_RS01310, ECMP02155212_RS04255, ECMP02155212_RS04995, ECMP02155212_RS19130, ECMP02155212_RS13585, WP_001677192.1, WP_001681223.1, ECMP02155212_RS05580, ECMP02155212_RS06120, ECMP02155212_RS09595, ECMP02155212_RS17880, ECMP02155212_RS22760, ECMP02155212_RS19180, ECMP02155212_RS08170, ECMP02155212_RS24635, ECMP02155212_RS08850, ECMP02155212_RS03510, ECMP02155212_RS08215, ECMP02155212_RS06475, ECMP02155212_RS15315, ECMP02155212_RS20140, ECMP02155212_RS08240, ECMP02155212_RS07855, ECMP02155212_RS25420, ECMP02155212_RS08205, ECMP02155212_RS08265, ECMP02155212_RS08235, ECMP02155212_RS08260, ECMP02155212_RS11645, ECMP02155212_RS04775, ECMP02155212_RS09330, ECMP02155212_RS08560, ECMP02155212_RS08175, ECMP02155212_RS16120, ECMP02155212_RS08275, ECMP02155212_RS23770, ECMP02155212_RS08195, ECMP02155212_RS08185, ECMP02155212_RS06480, ECMP02155212_RS08750, ECMP02155212_RS08230, ECMP02155212_RS08225, ECMP02155212_RS08200, ECMP02155212_RS12650, ECMP02155212_RS08755, ECMP02155212_RS08220, ECMP02155212_RS08210, ECMP02155212_RS03885, ECMP02155212_RS10335, ECMP02155212_RS08285, ECMP02155212_RS16115, ECMP02155212_RS0127215, ECMP02155212_RS08290, ECMP02155212_RS08250, ECMP02155212_RS24730, ECMP02155212_RS08280, ECMP02155212_RS08255, ECMP02155212_RS08065, ECMP02155212_RS08180, ECMP02155212_RS08190, ECMP02155212_RS16110, ECMP02155212_RS08245, ECMP02155212_RS03515, ECMP02155212_RS06845, ECMP02155212_RS0125430, ECMP02155212_RS06840, ECMP02155212_RS11345, ECMP02155212_RS15415, ECMP02155212_RS08060, ECMP02155212_RS16125, ECMP02155212_RS23765, ECMP02155212_RS04990, ECMP02155212_RS22055, ECMP02155212_RS19955, ECMP02155212_RS22515, ECMP02155212_RS06115, ECMP02155212_RS03220, ECMP02155212_RS14145, ECMP02155212_RS04780, ECMP02155212_RS08335, ECMP02155212_RS30580, ECMP02155212_RS31370, ECMP02155212_RS31470, WP_001375336.1, ECMP02155212_RS12090, ECMP02155212_RS03505, ECMP02155212_RS11660, ECMP02155212_RS04770, ECMP02155212_RS08555, ECMP02155212_RS16510, ECMP02155212_RS08300, ECMP02155212_RS04765, ECMP02155212_RS09320, WP_001681494.1, WP_000239730.1, ECMP02155212_RS06110, ECMP02155212_RS08830, WP_001031057.1, ECMP02155212_RS09485, ECMP02155212_RS12945, ECMP02155212_RS08295, ECMP02155212_RS11655, ECMP02155212_RS04760, ECMP02155212_RS11830